# Metabolic pathways - Cronobacter sakazakii ATCC BAA-894 (part 8 of 9)
KEGG pathway esa01100
Organism: Cronobacter sakazakii ATCC BAA-894 (Prokaryotes > Bacteria > Enterobacteria > Cronobacter)
The steps and any description are KEGG's general ones. This genome's genes are matched to them by orthology.

Further reactions
* Nicotinate D-ribonucleotide <=> Nicotinate. Nicotinate D-ribonucleotide + Diphosphate + ADP + Orthophosphate <=> Nicotinate + 5-Phospho-alpha-D-ribose 1-diphosphate + ATP + H2O + H+ (R01724, EC 6.3.4.21). Catalysed by nicotinate phosphoribosyltransferase: ESA_02409.
* Nicotinate <=> Nicotinamide. Nicotinamide + H2O <=> Nicotinate + Ammonia (R01268, EC 3.5.1.19). Catalysed by nicotinamidase/pyrazinamidase: ESA_02167.
* Nicotinate D-ribonucleotide <=> Deamino-NAD+. Deamino-NAD+ + H2O <=> AMP + Nicotinate D-ribonucleotide (R03004, EC 3.6.1.22, 3.6.1.9). Catalysed by NAD+ diphosphatase: ESA_03677; nucleoside triphosphate diphosphatase: ESA_00520.
* Nicotinate D-ribonucleotide <=> Nicotinate D-ribonucleoside. Nicotinate D-ribonucleotide + H2O <=> Nicotinate D-ribonucleoside + Orthophosphate (R03346, EC 3.1.3.5). Catalysed by 5'-nucleotidase: ESA_02664; 5'/3'-nucleotidase: ESA_00547; 5'-nucleotidase / UDP-sugar diphosphatase: ESA_02784.
* Nicotinate D-ribonucleoside <=> Nicotinate. Nicotinate D-ribonucleoside + Orthophosphate <=> Nicotinate + alpha-D-Ribose 1-phosphate + H+ (R02295, EC 2.4.2.1). Catalysed by purine-nucleoside phosphorylase: ESA_03367.
* NAD+ <=> NADP+. ATP + NAD+ <=> ADP + NADP+ (R00104, EC 2.7.1.23). Catalysed by NAD+ kinase: ESA_00641.
* NAD+ <=> NADP+. NADPH + NAD+ <=> NADP+ + NADH (R00112, EC 1.6.1.1). Catalysed by NAD(P) transhydrogenase: ESA_03804.
* NAD+ <=> Nicotinamide. NAD+ + Histone N6-acetyl-L-lysine + H2O <=> Nicotinamide + Histone-L-lysine + O-Acetyl-ADP-ribose + H+ (R10633, EC 2.3.1.286). Catalysed by NAD-dependent protein deacetylase/lipoamidase: ESA_02225.
* NAD+ <=> Nicotinamide. NAD+ + Protein N6-acetyl-L-lysine + H2O <=> Nicotinamide + Protein lysine + O-Acetyl-ADP-ribose + H+ (R10634, EC 2.3.1.286). Catalysed by NAD-dependent protein deacetylase/lipoamidase: ESA_02225.
* NAD+ <=> NADP+. NADPH + NAD+ + H+ <=> NADP+ + NADH + H+ (R13176, EC 7.1.1.1). Catalysed by proton-translocating NAD(P)+ transhydrogenase subunit alpha: ESA_01957; proton-translocating NAD(P)+ transhydrogenase subunit beta: ESA_01956.
* dGDP <=> dGTP. dGTP + Pyruvate <=> dGDP + Phosphoenolpyruvate (R01858, EC 2.7.1.40). Catalysed by pyruvate kinase: ESA_01387, ESA_02086.
* dGDP <=> dGMP. ATP + dGMP <=> ADP + dGDP (R02090, EC 2.7.4.8). Catalysed by guanylate kinase: ESA_04078.
* dCDP <=> dCMP. ATP + dCMP <=> ADP + dCDP (R01665, EC 2.7.4.25). Catalysed by CMP/dCMP kinase: ESA_02435.
* 2-(alpha-D-Mannosyl)-3-phosphoglycerate <=> 2-O-(alpha-D-Mannosyl)-D-glycerate. 2-(alpha-D-Mannosyl)-3-phosphoglycerate + H2O <=> 2-O-(alpha-D-Mannosyl)-D-glycerate + Orthophosphate (R05790, EC 3.1.3.70). Catalysed by mannosyl-3-phosphoglycerate phosphatase: ESA_01244.
* L-Alanine <=> D-Alanine (R00401, EC 5.1.1.1). Catalysed by alanine racemase: ESA_00100, ESA_01470.
* Formate <=> CO2. Formate + NAD+ <=> H+ + CO2 + NADH (R00519, EC 1.17.1.9). Catalysed by formate dehydrogenase major subunit: ESA_02945, ESA_03861, ESA_03862; formate dehydrogenase iron-sulfur subunit: ESA_03863; formate dehydrogenase subunit gamma: ESA_03864.
* L-Citrulline <=> L-Arginine. L-Arginine + H2O <=> L-Citrulline + Ammonia (R00552, EC 3.5.3.6). Catalysed by arginine deiminase: ESA_03475.
* L-Arginine <=> D-Arginine (R00567, EC 5.1.1.10). Catalysed by amino-acid racemase: ESA_00461.
* Indole <=> L-Tryptophan. L-Serine + Indole <=> L-Tryptophan + H2O (R00674, EC 4.2.1.20). Catalysed by tryptophan synthase alpha chain: ESA_01558; tryptophan synthase beta chain: ESA_01559.
* 3-Dehydroshikimate <=> Shikimate. Shikimate + PQQ <=> 3-Dehydroshikimate + PQQH2 (R02415, EC 1.1.5.8). Catalysed by quinate dehydrogenase (quinone): ESA_02962.
* Pyridoxal phosphate <=> Pyridoxamine phosphate. Pyridoxamine phosphate + H2O + Oxygen <=> Pyridoxal phosphate + Ammonia + Hydrogen peroxide (R00277, EC 1.4.3.5). Catalysed by pyridoxamine 5'-phosphate oxidase: ESA_01997.
* Pyridoxamine phosphate <=> Pyridoxamine. ATP + Pyridoxamine <=> ADP + Pyridoxamine phosphate (R02493, EC 2.7.1.35). Catalysed by pyridoxine kinase: ESA_01995.
* D-Glucono-1,5-lactone <=> D-Glucose. D-Glucose + Ubiquinone <=> D-Glucono-1,5-lactone + Ubiquinol (R06620, EC 1.1.5.2). Catalysed by quinoprotein glucose dehydrogenase: ESA_03208.
* D-Gluconic acid <=> 6-Phospho-D-gluconate. ATP + D-Gluconic acid <=> ADP + 6-Phospho-D-gluconate (R01737, EC 2.7.1.12). Catalysed by gluconokinase: ESA_04302.
* 2-Dehydro-3-deoxy-D-gluconate <=> (4S)-4,6-Dihydroxy-2,5-dioxohexanoate. 2-Dehydro-3-deoxy-D-gluconate + NAD+ <=> (4S)-4,6-Dihydroxy-2,5-dioxohexanoate + NADH + H+ (R01542, EC 1.1.1.127). Catalysed by 2-dehydro-3-deoxy-D-gluconate 5-dehydrogenase: ESA_00452, ESA_02139.
* O-Phospho-L-serine <=> L-Cysteine. O-Phospho-L-serine + Hydrogen sulfide <=> L-Cysteine + Orthophosphate (R07274, EC 2.5.1.47). Catalysed by cysteine synthase: ESA_00831, ESA_02848.
* Thiamine <=> Thiamin monophosphate. ATP + Thiamine <=> ADP + Thiamin monophosphate (R02134, EC 2.7.1.89). Catalysed by thiamine kinase: ESA_02238.
* Thymine <=> Thymidine. Thymidine + Orthophosphate <=> Thymine + 2-Deoxy-D-ribose 1-phosphate (R01570, EC 2.4.2.2, 2.4.2.4). Catalysed by thymidine phosphorylase: ESA_03369; purine/pyrimidine-nucleoside phosphorylase: ESA_02910.
* Thymidine <=> dTMP. ATP + Thymidine <=> ADP + dTMP (R01567, EC 2.7.1.21). Catalysed by thymidine kinase: ESA_01538.
* dTTP <=> dTMP. dTTP + H2O <=> dTMP + Diphosphate (R11323, EC 3.6.1.9, 3.6.1.-). Catalysed by nucleoside triphosphate diphosphatase: ESA_00520; nucleoside triphosphate pyrophosphatase: ESA_03635.
* dTMP <=> Thymine. dTMP + H2O <=> Thymine + 2-Deoxy-D-ribose 1-phosphate (R12956, EC 3.2.2.10). Catalysed by pyrimidine/purine-5'-nucleotide nucleosidase: ESA_00510.
* Thymidine <=> dTMP. dTMP + H2O <=> Thymidine + Orthophosphate (R01569, EC 3.1.3.5, 3.1.3.89, 3.1.3.-). Catalysed by 5'-nucleotidase: ESA_02664; 5'/3'-nucleotidase: ESA_00547; 5'-deoxynucleotidase: ESA_00928; pyrimidine 5'-nucleotidase: ESA_03378; 5'-nucleotidase / UDP-sugar diphosphatase: ESA_02784.
* 7,8-Diaminononanoate <=> 8-Amino-7-(carboxyamino)nonanoate. 7,8-Diaminononanoate + CO2 <=> 8-Amino-7-(carboxyamino)nonanoate (R12933, EC 6.3.3.3). Catalysed by dethiobiotin synthetase: ESA_01737, ESA_02569.
* 3-Hydroxypimeloyl-CoA <=> 3-Oxopimeloyl-CoA. 3-Hydroxypimeloyl-CoA + NAD+ <=> 3-Oxopimeloyl-CoA + NADH + H+ (R05305, EC 1.1.1.35). Catalysed by 3-hydroxyacyl-CoA dehydrogenase / enoyl-CoA hydratase / 3-hydroxybutyryl-CoA epimerase: ESA_00882; 3-hydroxyacyl-CoA dehydrogenase / enoyl-CoA hydratase / 3-hydroxybutyryl-CoA epimerase / enoyl-CoA isomerase: ESA_03714.
* 3-Oxopimeloyl-CoA <=> Glutaryl-CoA. 3-Oxopimeloyl-CoA + CoA <=> Glutaryl-CoA + Acetyl-CoA (R05586, EC 2.3.1.16). Catalysed by acetyl-CoA acyltransferase: ESA_00881, ESA_03715.
* Biotin <=> Biotinyl-5'-AMP. ATP + Biotin <=> Diphosphate + Biotinyl-5'-AMP (R01074, EC 6.3.4.15). Catalysed by BirA family transcriptional regulator, biotin operon repressor / biotin---[acetyl-CoA-carboxylase] ligase: ESA_03705.
* Biotinyl-5'-AMP <=> Holo-[carboxylase]. Biotinyl-5'-AMP + Apo-[carboxylase] <=> AMP + Holo-[carboxylase] (R05145, EC 6.3.4.15). Catalysed by BirA family transcriptional regulator, biotin operon repressor / biotin---[acetyl-CoA-carboxylase] ligase: ESA_03705.
* Urea <=> Urea-1-carboxylate. ATP + Urea + HCO3- <=> ADP + Orthophosphate + Urea-1-carboxylate (R00774, EC 6.3.4.6). Catalysed by urea/guanidine carboxylase: ESA_01768.
* Urea-1-carboxylate <=> CO2. Urea-1-carboxylate + H2O <=> 2 CO2 + 2 Ammonia (R00005, EC 3.5.1.54). Catalysed by allophanate hydrolase: ESA_01767.
* HCO3- <=> CO2. HCO3- + H+ <=> CO2 + H2O (R10092, EC 4.2.1.1). Catalysed by carbonic anhydrase: ESA_02959, ESA_03206.
* Starch <=> Dextrin. Starch <=> Dextrin + Maltose (R02112, EC 3.2.1.1). Catalysed by alpha-amylase: ESA_04156; maltose alpha-D-glucosyltransferase / alpha-amylase: ESA_01888.
* Maltodextrin <=> Maltose. Maltodextrin + H2O <=> Maltose (R11262, EC 3.2.1.1). Catalysed by alpha-amylase: ESA_04156; maltose alpha-D-glucosyltransferase / alpha-amylase: ESA_01888.
* Maltose <=> D-Glucose. Maltose + H2O <=> 2 D-Glucose (R00028, EC 3.2.1.20). Catalysed by alpha-glucosidase: ESA_02513, ESA_02709, ESA_02901.
* Maltose <=> alpha,alpha-Trehalose (R01557, EC 5.4.99.16). Catalysed by maltose alpha-D-glucosyltransferase / alpha-amylase: ESA_01888.
* Maltose <=> D-Glucose. Amylose + n D-Glucose <=> n Maltose (R05196, EC 2.4.1.25). Catalysed by 4-alpha-glucanotransferase: ESA_04322.
* Tetrahydrobiopterin <=> 7,8-Dihydrobiopterin. Tetrahydrobiopterin + NADP+ <=> 7,8-Dihydrobiopterin + NADPH + H+ (R11765, EC 1.5.1.3). Catalysed by dihydrofolate reductase: ESA_03290.
* O-Acetyl-L-serine <=> S-Sulfo-L-cysteine. O-Acetyl-L-serine + Thiosulfate <=> S-Sulfo-L-cysteine + Acetate (R03132, EC 2.5.1.144). Catalysed by S-sulfo-L-cysteine synthase (O-acetyl-L-serine-dependent): ESA_00826.
* Naringenin <=> Naringenin 7-O-beta-D-glucoside. Naringenin 7-O-beta-D-glucoside + H2O <=> Naringenin + beta-D-Glucose (R13081, EC 3.2.1.21). Catalysed by beta-glucosidase: ESA_01107.
* N-Acetylneuraminate <=> N-Acetyl-D-mannosamine. N-Acetylneuraminate <=> N-Acetyl-D-mannosamine + Pyruvate (R01811, EC 4.1.3.3). Catalysed by N-acetylneuraminate lyase: ESA_03612.
* (S)-4-Hydroxymandelonitrile <=> Dhurrin. Dhurrin + H2O <=> (S)-4-Hydroxymandelonitrile + beta-D-Glucose (R10035, EC 3.2.1.21). Catalysed by beta-glucosidase: ESA_01107.
* Reduced FMN <=> FMN. Reduced FMN + NADP+ <=> FMN + NADPH + H+ (R05706, EC 1.5.1.38). Catalysed by FMN reductase: ESA_02403.
* Reduced FMN <=> Prenylated FMNH2. Dimethylallyl phosphate + Reduced FMN <=> Prenylated FMNH2 + Orthophosphate (R11225, EC 2.5.1.129). Catalysed by flavin prenyltransferase: ESA_00555, ESA_00905.
* L-Ribulose 5-phosphate <=> L-Ribulose. ATP + L-Ribulose <=> ADP + L-Ribulose 5-phosphate (R02439, EC 2.7.1.16). Catalysed by L-ribulokinase: ESA_03276.
* S-(Hydroxymethyl)glutathione <=> S-Formylglutathione. S-(Hydroxymethyl)glutathione + NAD+ <=> S-Formylglutathione + NADH + H+ (R06983, EC 1.1.1.284). Catalysed by S-(hydroxymethyl)glutathione dehydrogenase / alcohol dehydrogenase: ESA_01709.
* S-Formylglutathione <=> Formate. S-Formylglutathione + H2O <=> Formate + Glutathione (R00527, EC 3.1.2.12). Catalysed by S-formylglutathione hydrolase: ESA_01083.
* Molybdoenzyme molybdenum cofactor <=> Guanylyl molybdenum cofactor. Molybdoenzyme molybdenum cofactor + GTP <=> Guanylyl molybdenum cofactor + Diphosphate (R11581, EC 2.7.7.77). Catalysed by molybdenum cofactor guanylyltransferase: ESA_04034.
* Molybdoenzyme molybdenum cofactor <=> Cytidylyl molybdenum cofactor. Molybdoenzyme molybdenum cofactor + CTP <=> Cytidylyl molybdenum cofactor + Diphosphate (R11582, EC 2.7.7.76). Catalysed by molybdenum cofactor cytidylyltransferase: ESA_04148.
* Ureidoacrylate <=> Aminoacrylate. Ureidoacrylate + H2O <=> Aminoacrylate + Carbamate (R09980, EC 3.5.1.110). Catalysed by ureidoacrylate peracid hydrolase: ESA_02363.
* Dopamine <=> 3-Methoxytyramine. S-Adenosyl-L-methionine + Dopamine <=> S-Adenosyl-L-homocysteine + 3-Methoxytyramine (R04301, EC 2.1.1.6). Catalysed by catechol O-methyltransferase: ESA_01695.
* Homovanillate <=> 3,4-Dihydroxyphenylacetate. S-Adenosyl-L-methionine + 3,4-Dihydroxyphenylacetate <=> S-Adenosyl-L-homocysteine + Homovanillate (R03304, EC 2.1.1.6). Catalysed by catechol O-methyltransferase: ESA_01695.
* 5-Oxoproline <=> L-Glutamate. ATP + 5-Oxoproline + 2 H2O <=> ADP + Orthophosphate + L-Glutamate (R00251, EC 3.5.2.9). Catalysed by 5-oxoprolinase (ATP-hydrolysing) subunit A: ESA_02634; 5-oxoprolinase (ATP-hydrolysing) subunit B: ESA_02636; 5-oxoprolinase (ATP-hydrolysing) subunit C: ESA_02635.
* Propanoate <=> Propanoyl-CoA. ATP + Propanoate + CoA <=> AMP + Diphosphate + Propanoyl-CoA (R00925, EC 6.2.1.1). Catalysed by acetyl-CoA synthetase: ESA_00122.
* Propanoate <=> Propanoyl phosphate. ATP + Propanoate <=> ADP + Propanoyl phosphate (R01353, EC 2.7.2.1). Catalysed by acetate kinase: ESA_00923.
* D-Tagatose 6-phosphate <=> D-Tagatose 1,6-bisphosphate. D-Tagatose 6-phosphate + ATP <=> D-Tagatose 1,6-bisphosphate + ADP (R03236, EC 2.7.1.11). Catalysed by 6-phosphofructokinase 1: ESA_04127; 6-phosphofructokinase 2: ESA_02134.
* D-Tagatose 6-phosphate <=> D-Tagatose 1,6-bisphosphate. CTP + D-Tagatose 6-phosphate <=> CDP + D-Tagatose 1,6-bisphosphate (R03237, EC 2.7.1.11). Catalysed by 6-phosphofructokinase 1: ESA_04127; 6-phosphofructokinase 2: ESA_02134.
* D-Tagatose 6-phosphate <=> D-Tagatose 1,6-bisphosphate. UTP + D-Tagatose 6-phosphate <=> UDP + D-Tagatose 1,6-bisphosphate (R03238, EC 2.7.1.11). Catalysed by 6-phosphofructokinase 1: ESA_04127; 6-phosphofructokinase 2: ESA_02134.
* D-Tagatose 6-phosphate <=> D-Tagatose 1,6-bisphosphate. ITP + D-Tagatose 6-phosphate <=> IDP + D-Tagatose 1,6-bisphosphate (R03239, EC 2.7.1.11). Catalysed by 6-phosphofructokinase 1: ESA_04127; 6-phosphofructokinase 2: ESA_02134.
* myo-Inositol 4-phosphate <=> myo-Inositol. myo-Inositol 4-phosphate + H2O <=> myo-Inositol + Orthophosphate (R01186, EC 3.1.3.25). Catalysed by myo-inositol-1(or 4)-monophosphatase: ESA_00718.
* 4-Aminobutyraldehyde <=> 4-Aminobutanoate. 4-Aminobutyraldehyde + NAD+ + H2O <=> 4-Aminobutanoate + NADH + H+ (R02549, EC 1.2.1.19). Catalysed by aminobutyraldehyde dehydrogenase: ESA_01928.
* Putrescine <=> N-Acetylputrescine. Acetyl-CoA + Putrescine <=> CoA + N-Acetylputrescine (R01154, EC 2.3.1.57). Catalysed by diamine N-acetyltransferase: ESA_01749.
* Putrescine <=> 4-Aminobutyraldehyde. Putrescine + 2-Oxoglutarate <=> 4-Aminobutyraldehyde + L-Glutamate (R01155, EC 2.6.1.82). Catalysed by putrescine aminotransferase: ESA_03492.
* Spermidine <=> 1,3-Diaminopropane + 4-Aminobutyraldehyde. Spermidine + Oxygen + H2O <=> 1,3-Diaminopropane + 4-Aminobutyraldehyde + Hydrogen peroxide (R01914, EC 1.5.99.6). Catalysed by spermidine dehydrogenase: ESA_01921.
* Spermidine <=> 1,3-Diaminopropane + 4-Aminobutyraldehyde. Spermidine + Acceptor + H2O <=> 1,3-Diaminopropane + 4-Aminobutyraldehyde + Reduced acceptor (R01915, EC 1.5.99.6). Catalysed by spermidine dehydrogenase: ESA_01921.
* L-Adrenaline <=> L-Metanephrine. S-Adenosyl-L-methionine + L-Adrenaline <=> S-Adenosyl-L-homocysteine + L-Metanephrine (R02920, EC 2.1.1.6). Catalysed by catechol O-methyltransferase: ESA_01695.
* 3,4-Dihydroxymandelaldehyde <=> 3,4-Dihydroxyphenylethyleneglycol. 3,4-Dihydroxyphenylethyleneglycol + NAD+ <=> 3,4-Dihydroxymandelaldehyde + NADH + H+ (R04880, EC 1.1.1.1). Catalysed by S-(hydroxymethyl)glutathione dehydrogenase / alcohol dehydrogenase: ESA_01709; acetaldehyde dehydrogenase / alcohol dehydrogenase: ESA_01539; alcohol dehydrogenase, propanol-preferring: ESA_01682; alcohol dehydrogenase: ESA_03873.
* 3,4-Dihydroxyphenylethyleneglycol <=> 3-Methoxy-4-hydroxyphenylethyleneglycol. S-Adenosyl-L-methionine + 3,4-Dihydroxyphenylethyleneglycol <=> S-Adenosyl-L-homocysteine + 3-Methoxy-4-hydroxyphenylethyleneglycol (R04881, EC 2.1.1.6). Catalysed by catechol O-methyltransferase: ESA_01695.
* 3,4-Dihydroxymandelate <=> 3-Methoxy-4-hydroxymandelate. S-Adenosyl-L-methionine + 3,4-Dihydroxymandelate <=> S-Adenosyl-L-homocysteine + 3-Methoxy-4-hydroxymandelate (R04887, EC 2.1.1.6). Catalysed by catechol O-methyltransferase: ESA_01695.
* L-Noradrenaline <=> L-Normetanephrine. S-Adenosyl-L-methionine + L-Noradrenaline <=> S-Adenosyl-L-homocysteine + L-Normetanephrine (R02534, EC 2.1.1.6). Catalysed by catechol O-methyltransferase: ESA_01695.
* Creatinine <=> N-Methylhydantoin. Creatinine + H2O <=> N-Methylhydantoin + Ammonia (R02922, EC 3.5.4.21). Catalysed by cytosine/creatinine deaminase: ESA_03405.
* L-Glutamate 5-semialdehyde <=> L-Glutamate. L-Glutamate 5-semialdehyde + NAD+ + H2O <=> L-Glutamate + NADH + H+ (R00245, EC 1.2.1.88). Catalysed by RHH-type transcriptional regulator, proline utilization regulon repressor / proline dehydrogenase / delta 1-pyrroline-5-carboxylate dehydrogenase: ESA_02357.
* 3'-Phosphoadenylyl sulfate <=> Adenylyl sulfate. 3'-Phosphoadenylyl sulfate + H2O <=> Adenylyl sulfate + Orthophosphate (R00508, EC 3.1.3.7). Catalysed by 3'(2'), 5'-bisphosphate nucleotidase: ESA_00219.
* D-Galactose <=> D-Tagatose (R13545, EC 5.3.1.4). Catalysed by L-arabinose isomerase: ESA_03277.
* Arabinan <=> L-Arabinose. Arabinan + H2O <=> Arabinan + L-Arabinose (R01762, EC 3.2.1.55). Catalysed by alpha-L-arabinofuranosidase: ESA_01942.
* Lactose <=> alpha-D-Glucose + D-Galactose. Lactose + H2O <=> alpha-D-Glucose + D-Galactose (R01678, EC 3.2.1.23). Catalysed by beta-galactosidase: ESA_02977.
* Raffinose <=> Sucrose. Raffinose + H2O <=> D-Galactose + Sucrose (R01103, EC 3.2.1.22). Catalysed by alpha-galactosidase: ESA_03854.
* Raffinose <=> Melibiose. Raffinose + H2O <=> Melibiose + D-Fructose (R02410, EC 3.2.1.26). Catalysed by beta-fructofuranosidase: ESA_03528.
* Melibiose <=> D-Glucose. Melibiose + H2O <=> D-Galactose + D-Glucose (R01101, EC 3.2.1.22). Catalysed by alpha-galactosidase: ESA_03854.
* Stachyose <=> D-Gal alpha 1->6D-Gal alpha 1->6D-Glucose. Stachyose + H2O <=> D-Gal alpha 1->6D-Gal alpha 1->6D-Glucose + D-Fructose (R03635, EC 3.2.1.26). Catalysed by beta-fructofuranosidase: ESA_03528.
* D-Gal alpha 1->6D-Gal alpha 1->6D-Glucose <=> D-Galactose. D-Gal alpha 1->6D-Gal alpha 1->6D-Glucose + H2O <=> D-Galactose + Melibiose (R05549, EC 3.2.1.22). Catalysed by alpha-galactosidase: ESA_03854.
* Raffinose <=> Stachyose. Stachyose + H2O <=> Raffinose + D-Galactose (R03634, EC 3.2.1.22). Catalysed by alpha-galactosidase: ESA_03854.
* sn-Glycerol 3-phosphate <=> Glycerone phosphate. sn-Glycerol 3-phosphate + NAD+ <=> Glycerone phosphate + NADH + H+ (R00842, EC 1.1.1.94). Catalysed by glycerol-3-phosphate dehydrogenase (NAD(P)+): ESA_04119.
* sn-Glycerol 3-phosphate <=> Glycerone phosphate. sn-Glycerol 3-phosphate + NADP+ <=> Glycerone phosphate + NADPH + H+ (R00844, EC 1.1.1.94). Catalysed by glycerol-3-phosphate dehydrogenase (NAD(P)+): ESA_04119.
* sn-Glycerol 3-phosphate <=> Glycerol. ATP + Glycerol <=> ADP + sn-Glycerol 3-phosphate (R00847, EC 2.7.1.30). Catalysed by glycerol kinase: ESA_03835.
* sn-Glycerol 3-phosphate <=> Glycerone phosphate. sn-Glycerol 3-phosphate + FAD <=> Glycerone phosphate + FADH2 (R00848, EC 1.1.5.3). Catalysed by glycerol-3-phosphate dehydrogenase: ESA_04316.
* sn-Glycerol 3-phosphate <=> 1-Acyl-sn-glycerol 3-phosphate. Acyl phosphate + sn-Glycerol 3-phosphate <=> 1-Acyl-sn-glycerol 3-phosphate + Orthophosphate (R12241, EC 2.3.1.275). Catalysed by acyl phosphate:glycerol-3-phosphate acyltransferase: ESA_00359.
* 1-Organyl-2-lyso-sn-glycero-3-phosphocholine <=> 1-Radyl-2-acyl-sn-glycero-3-phosphocholine. 1-Radyl-2-acyl-sn-glycero-3-phosphocholine + H2O <=> 1-Organyl-2-lyso-sn-glycero-3-phosphocholine + Carboxylate (R07387, EC 3.1.1.4). Catalysed by phospholipase A1/A2: ESA_03739.
* 1,2-Diacyl-sn-glycerol <=> Phosphatidate. ATP + 1,2-Diacyl-sn-glycerol <=> ADP + Phosphatidate (R02240, EC 2.7.1.107). Catalysed by diacylglycerol kinase (ATP): ESA_00088.
* N-Acetyl-D-glucosamine 6-phosphate <=> D-Glucosamine 6-phosphate. N-Acetyl-D-glucosamine 6-phosphate + H2O <=> D-Glucosamine 6-phosphate + Acetate (R02059, EC 3.5.1.25). Catalysed by N-acetylglucosamine-6-phosphate deacetylase: ESA_02662.
* N-Acetyl-D-glucosamine 6-phosphate <=> N-Acetyl-D-mannosamine 6-phosphate (R02087, EC 5.1.3.9). Catalysed by N-acylglucosamine-6-phosphate 2-epimerase: ESA_00529.
* N-Acetyl-D-glucosamine 6-phosphate <=> N-Acetylmuramic acid 6-phosphate. (R)-Lactate + N-Acetyl-D-glucosamine 6-phosphate <=> N-Acetylmuramic acid 6-phosphate + H2O (R08555, EC 4.2.1.126). Catalysed by N-acetylmuramic acid 6-phosphate etherase: ESA_00699.
* 3-(Methylthio)propanoate <=> 1,2-Dihydroxy-5-(methylthio)pent-1-en-3-one. 1,2-Dihydroxy-5-(methylthio)pent-1-en-3-one + Oxygen <=> 3-(Methylthio)propanoate + Formate + CO (R07363, EC 1.13.11.53). Catalysed by 1,2-dihydroxy-3-keto-5-methylthiopentene dioxygenase: ESA_02726.
* Phytic acid <=> Inositol 1,2,3,5,6-pentakisphosphate. Phytic acid + H2O <=> Inositol 1,2,3,5,6-pentakisphosphate + Orthophosphate (R03372, EC 3.1.3.26). Catalysed by 4-phytase / acid phosphatase: ESA_02095.
* Lactosylceramide <=> Globotriaosylceramide. H2O + Globotriaosylceramide <=> D-Galactose + Lactosylceramide (R05961, EC 3.2.1.22). Catalysed by alpha-galactosidase: ESA_03854.
* Globotriaosylceramide <=> Globoside. H2O + Globoside <=> N-Acetyl-D-galactosamine + Globotriaosylceramide (R05963, EC 3.2.1.52). Catalysed by hexosaminidase: ESA_02655.
* GM3 <=> GM2. GM2 + H2O <=> GM3 + N-Acetyl-D-galactosamine (R06004, EC 3.2.1.52). Catalysed by hexosaminidase: ESA_02655.
* 4-(4-Deoxy-alpha-D-gluc-4-enuronosyl)-D-galacturonate <=> 5-Dehydro-4-deoxy-D-glucuronate. 4-(4-Deoxy-alpha-D-gluc-4-enuronosyl)-D-galacturonate <=> 2 5-Dehydro-4-deoxy-D-glucuronate (R04382, EC 4.2.2.6). Catalysed by oligogalacturonide lyase: ESA_00449.
* 5-Dehydro-4-deoxy-D-glucuronate <=> (4S)-4,6-Dihydroxy-2,5-dioxohexanoate (R04383, EC 5.3.1.17). Catalysed by 4-deoxy-L-threo-5-hexosulose-uronate ketol-isomerase: ESA_00137.
* Digalacturonate <=> 4-Deoxy-L-threo-hex-4-enopyranuronate. Digalacturonate <=> 4-Deoxy-L-threo-hex-4-enopyranuronate + D-Galacturonate (R13198, EC 4.2.2.6). Catalysed by oligogalacturonide lyase: ESA_00449.
* 4-Deoxy-L-threo-hex-4-enopyranuronate <=> 5-Dehydro-4-deoxy-D-glucuronate (R13196, EC 4.2.99.25). Catalysed by unsaturated pyranuronate lyase: ESA_00460.
* CDP-diacylglycerol <=> Phosphatidylglycerophosphate. CDP-diacylglycerol + sn-Glycerol 3-phosphate <=> CMP + Phosphatidylglycerophosphate (R01801, EC 2.7.8.5). Catalysed by CDP-diacylglycerol---glycerol-3-phosphate 3-phosphatidyltransferase: ESA_01311.
* Phosphatidylglycerophosphate <=> Phosphatidylglycerol. Phosphatidylglycerophosphate + H2O <=> Phosphatidylglycerol + Orthophosphate (R02029, EC 3.1.3.27). Catalysed by phosphatidylglycerophosphatase A: ESA_02884; phosphatidylglycerophosphatase B: ESA_01576.
* Cardiolipin <=> Phosphatidylglycerol. 2 Phosphatidylglycerol <=> Cardiolipin + Glycerol (R07390, EC 2.7.8.-). Catalysed by cardiolipin synthase A/B: ESA_01548, ESA_02556.
* Cardiolipin <=> Phosphatidylglycerol. Phosphatidylglycerol + Phosphatidylethanolamine <=> Cardiolipin + Ethanolamine (R11062, EC 2.7.8.-). Catalysed by cardiolipin synthase C: ESA_02299.
* D-Glucose 6-phosphate <=> D-Glucose. ATP + D-Glucose <=> ADP + D-Glucose 6-phosphate (R00299, EC 2.7.1.2). Catalysed by glucokinase: ESA_00852.
* D-Glucose 6-phosphate <=> D-Fructose 6-phosphate (R00771, EC 5.3.1.9). Catalysed by glucose-6-phosphate isomerase: ESA_00069.
* Lactosylceramide <=> Glucosylceramide. Lactosylceramide + H2O <=> Glucosylceramide + D-Galactose (R03355, EC 3.2.1.23). Catalysed by beta-galactosidase: ESA_02977.
* Lactosylceramide sulfate <=> Gangliotriaosylceramide-II3 sulfate. Gangliotriaosylceramide-II3 sulfate + H2O <=> Lactosylceramide sulfate + N-Acetyl-D-galactosamine (R12963, EC 3.2.1.52). Catalysed by hexosaminidase: ESA_02655.
* Glutathione <=> Cys-Gly. Glutathione + H2O <=> Cys-Gly + L-Glutamate (R00494, EC 3.4.19.13). Catalysed by gamma-glutamyltranspeptidase / glutathione hydrolase: ESA_04296.
* Cys-Gly <=> Glycine + L-Cysteine. Cys-Gly + H2O <=> L-Cysteine + Glycine (R00899, EC 3.4.11.1, 3.4.11.2, 3.4.11.23, 3.4.13.-). Catalysed by leucyl aminopeptidase: ESA_03445, ESA_03464; aminopeptidase N: ESA_02408; dipeptidase D: ESA_03116; PepB aminopeptidase: ESA_00729.
* Glutathione <=> (5-L-Glutamyl)-L-amino acid. Glutathione + L-Amino acid <=> Cys-Gly + (5-L-Glutamyl)-L-amino acid (R01262, EC 2.3.2.2). Catalysed by gamma-glutamyltranspeptidase / glutathione hydrolase: ESA_04296.
* Glutathione <=> R-S-Glutathione. RX + Glutathione <=> Halide + R-S-Glutathione (R03522, EC 2.5.1.18). Catalysed by glutathione S-transferase: ESA_00116, ESA_00916, ESA_01994, ESA_02501, ESA_pESA3p05530.
* R-S-Glutathione <=> R-S-Cysteinylglycine. R-S-Glutathione + H2O <=> R-S-Cysteinylglycine + L-Glutamate (R03916, EC 2.3.2.2). Catalysed by gamma-glutamyltranspeptidase / glutathione hydrolase: ESA_04296.
* R-S-Cysteinylglycine <=> S-Substituted L-cysteine. R-S-Cysteinylglycine + H2O <=> S-Substituted L-cysteine + Glycine (R04951, EC 3.4.11.1, 3.4.11.2, 3.4.11.23, 3.4.13.-). Catalysed by leucyl aminopeptidase: ESA_03445, ESA_03464; aminopeptidase N: ESA_02408; dipeptidase D: ESA_03116; PepB aminopeptidase: ESA_00729.
* Glutathione disulfide <=> Glutathione. 2 Glutathione + NADP+ <=> Glutathione disulfide + NADPH + H+ (R00115, EC 1.8.1.7). Catalysed by glutathione reductase (NADPH): ESA_04222.
* Glutathione <=> 5-Oxoproline + Cys-Gly. Glutathione <=> Cys-Gly + 5-Oxoproline (R11861, EC 4.3.2.7). Catalysed by glutathione-specific gamma-glutamylcyclotransferase: ESA_01505.
* Glutathione disulfide <=> Glutathione. Hydrogen peroxide + 2 Glutathione <=> Glutathione disulfide + 2 H2O (R00274, EC 1.11.1.9). Catalysed by glutathione peroxidase: ESA_02112.
* 4-Hydroxy-2-oxoglutarate <=> Glyoxylate. 4-Hydroxy-2-oxoglutarate <=> Pyruvate + Glyoxylate (R00470, EC 4.1.3.42). Catalysed by 2-dehydro-3-deoxyphosphogluconate aldolase / (4S)-4-hydroxy-2-oxoglutarate aldolase: ESA_01391.
* L-Asparagine <=> L-Aspartate. ATP + L-Aspartate + Ammonia <=> AMP + Diphosphate + L-Asparagine (R00483, EC 6.3.1.1). Catalysed by aspartate--ammonia ligase: ESA_04018.
* L-Asparagine <=> L-Aspartate. L-Asparagine + H2O <=> L-Aspartate + Ammonia (R00485, EC 3.5.1.1). Catalysed by L-asparaginase: ESA_02166.
* L-Asparagine <=> L-Aspartate. ATP + L-Aspartate + L-Glutamine + H2O <=> AMP + Diphosphate + L-Asparagine + L-Glutamate (R00578, EC 6.3.5.4). Catalysed by asparagine synthase (glutamine-hydrolysing): ESA_02665.
* ITP <=> IDP. ITP + H2O <=> IDP + Orthophosphate (R00719, EC 3.6.1.73). Catalysed by inosine/xanthosine triphosphatase: ESA_03344.
* ITP <=> IMP. ITP + H2O <=> IMP + Diphosphate (R00720, EC 3.6.1.66). Catalysed by XTP/dITP diphosphohydrolase: ESA_00386; nucleoside triphosphate diphosphatase: ESA_00520.
* ITP <=> IDP. ATP + IDP <=> ADP + ITP (R00722, EC 2.7.4.6). Catalysed by nucleoside-diphosphate kinase: ESA_00739.
* Ethanol <=> Acetaldehyde. Ethanol + NADP+ <=> Acetaldehyde + NADPH + H+ (R00746, EC 1.1.1.2). Catalysed by alcohol/geraniol dehydrogenase (NADP+): ESA_03438, ESA_03457; alcohol dehydrogenase (NADP+): ESA_01867, ESA_04139.
* Ethanol <=> Acetaldehyde. Ethanol + NAD+ <=> Acetaldehyde + NADH + H+ (R00754, EC 1.1.1.1). Catalysed by S-(hydroxymethyl)glutathione dehydrogenase / alcohol dehydrogenase: ESA_01709; acetaldehyde dehydrogenase / alcohol dehydrogenase: ESA_01539; alcohol dehydrogenase, propanol-preferring: ESA_01682; alcohol dehydrogenase: ESA_03873.
* Maltose 6'-phosphate <=> D-Glucose 6-phosphate. H2O + Maltose 6'-phosphate <=> D-Glucose + D-Glucose 6-phosphate (R00838, EC 3.2.1.122). Catalysed by maltose-6'-phosphate glucosidase: ESA_00735, ESA_03956.
* D-Ribose <=> D-Ribose 5-phosphate. ATP + D-Ribose <=> ADP + D-Ribose 5-phosphate (R01051, EC 2.7.1.15). Catalysed by ribokinase: ESA_04026.
* ADP-ribose <=> D-Ribose 5-phosphate. ADP-ribose + H2O <=> AMP + D-Ribose 5-phosphate (R01054, EC 3.6.1.13, 3.6.1.-). Catalysed by ADP-ribose diphosphatase: ESA_00374; ADP compounds hydrolase: ESA_04344.
* Butanal <=> Butanoyl-CoA. Butanal + CoA + NAD+ <=> Butanoyl-CoA + NADH + H+ (R01172, EC 1.2.1.10). Catalysed by acetaldehyde dehydrogenase / alcohol dehydrogenase: ESA_01539.
* 2-Oxosuccinamate <=> Oxaloacetate. 2-Oxosuccinamate + H2O <=> Oxaloacetate + Ammonia (R00348, EC 3.5.1.3). Catalysed by omega-amidase: ESA_03122.
* Acyl-[acyl-carrier protein] <=> trans-2,3-Dehydroacyl-[acyl-carrier protein]. Acyl-[acyl-carrier protein] + NADP+ <=> trans-2,3-Dehydroacyl-[acyl-carrier protein] + NADPH + H+ (R01404, EC 1.3.1.10). Catalysed by enoyl-[acyl-carrier protein] reductase I: ESA_01591.
* 5-Methylcytosine <=> Thymine. 5-Methylcytosine + H2O <=> Thymine + Ammonia (R01411, EC 3.5.4.1). Catalysed by cytosine/creatinine deaminase: ESA_03405.
* D-Xylose <=> D-Xylulose (R01432, EC 5.3.1.5). Catalysed by xylose isomerase: ESA_04162.
